One subsystem of Clostridium_innocuum_HFG2 (aitorres2/Analysis-of-Metabolic-Interactions-in-a-Synthetic-Consortium-Including-Butyrogenic-Gut-Microbes), a genome-scale metabolic model of [Clostridium] innocuum: 9 reactions and 2 genes.

1. sucrose glucohydrolase, EC 3.2.1.26, 3.2.1.48
   H2O + Sucrose => D-Glucose + D-Fructose  (cytosol)
   Genes: contig_56_195937_194303 or contig_7_4947_6233

2. Maltodextrin glucosidase (maltotriose), EC 3.2.1.20
   H2O + Amylotriose => Maltose + D-Glucose  (cytosol)
   Genes: contig_56_195937_194303

3. maltose glucohydrolase, EC 3.2.1.20
   H2O + Maltose => 2 D-Glucose  (cytosol)
   Genes: contig_56_195937_194303

4. Maltodextrin glucosidase (dextrin), EC 3.2.1.20
   5 H2O + Dextrin => 6 D-Glucose  (cytosol)
   Genes: contig_56_195937_194303

5. maltose glucohydrolase, EC 3.2.1.20
   H2O + alpha-Maltose => 2 ALPHA-D-GLUCOSE  (cytosol)
   Genes: contig_56_195937_194303

6. maltose glucohydrolase, EC 3.2.1.20
   H2O + beta-Maltose => 2 ALPHA-D-GLUCOSE  (cytosol)
   Genes: contig_56_195937_194303

7. sucrose glucohydrolase, EC 3.2.1.20
   H2O + Sucrose => beta-D-Glucose + D-Fructose  (cytosol)
   Genes: contig_56_195937_194303

8. sucrose glucohydrolase, EC 3.2.1.20
   H2O + Sucrose => D-Fructose + ALPHA-D-GLUCOSE  (cytosol)
   Genes: contig_56_195937_194303

9. maltodextrin glucosidase, EC 3.2.1.20
   3 H2O + Maltodextrin => 4 D-Glucose  (cytosol)
   Genes: contig_56_195937_194303

Genes: contig_56_195937_194303, contig_7_4947_6233

Subsystem: starch degradation I